One subsystem of 1114 (emmaatlls/git_repository_emma), a genome-scale metabolic model of an organism or community that the file does not name: 3 reactions and 2 genes.
The model file names no subsystems; reactions are grouped by the subsystem or pathway that their identifiers have in BiGG, VMH, KEGG or MetaCyc, so a group may be only a fragment of its pathway.

- 2-C-methyl-D-erythritol 2,4-cyclodiphosphate + 2 Reduced ferredoxin => 2 Oxidized ferredoxin + H2O + Hmbpp c in the cytosol. HMEDS, encoded by OCMEHE_03150.
- 2 H+ + Hmbpp c + NADH => H2O + Isopentenyl diphosphate + NAD+ in the cytosol. HMEDR, encoded by OCMEHE_00240.
- 2-C-methyl-D-erythritol 2,4-cyclodiphosphate + H+ => 1-hydroxy-2-methyl-2-(E)-butenyl 4-diphosphate + H2O in the cytosol. 2C-methyl-D-erythritol 2,4 cyclodiphosphate dehydratase, no gene assigned.

Genes: OCMEHE_00240, OCMEHE_03150

Subsystem: Polyprenyl Metabolism